Reactions with no subsystem in Dehalobacter restrictus
Subsystem of Dehalobacter restrictus SAD (LMSE/Dehalobacter_modelling), a genome-scale metabolic model of Dehalobacter restrictus. It holds 162 reactions.

- 0.3936 ASP-tRNAs charged + 1.2437 Charged-ALA-tRNAs + 0.3646 Charged-ARG-tRNAs + 0.3936 Charged-ASN-tRNAs + 0.1627 Charged-CYS-tRNAs + 0.3881 Charged-GLN-tRNAs + 0.3882 Charged-GLT-tRNAs + 1.7587 Charged-GLY-tRNAs + 0.1323 Charged-HIS-tRNAs + 0.4773 Charged-ILE-tRNAs + 0.741 Charged-LEU-tRNAs + 0.5021 Charged-LYS-tRNAs + 0.2218 Charged-MET-tRNAs + 0.2421 Charged-PHE-tRNAs + 0.4147 Charged-PRO-tRNAs + 0.4421 Charged-SER-tRNAs + 0.4588 Charged-THR-tRNAs + 0.0598 Charged-TRP-tRNAs + 0.1725 Charged-TYR-tRNAs + 0.7785 Charged-VAL-tRNAs + 19.4724 GTP + 20.4724 H2O -> 19.4724 GDP + 29.2934 H+ + 19.4724 Phosphate + protein 1g + 1.2437 ALA-tRNAs + 0.3646 ARG-tRNAs + 0.3936 ASN-tRNAs + 0.3936 ASP-tRNAs uncharged + 0.1627 CYS-tRNAs + 0.3881 GLN-tRNAs + 0.3882 GLT-tRNAs + 1.7587 GLY-tRNAs + 0.1323 HIS-tRNAs + 0.4773 ILE-tRNAs + 0.741 LEU-tRNAs + 0.5021 LYS-tRNAs + 0.2218 MET-tRNAs + 0.2421 PHE-tRNAs + 0.4147 PRO-tRNAs + 0.4421 SER-tRNAs + 0.4588 THR-tRNAs + 0.0598 TRP-tRNAs + 0.1725 TYR-tRNAs + 0.7785 VAL-tRNAs in the cytosol. 1 gDW protein, based on bsu, tRNA, no gene assigned.
- 60 ATP + 0.05 DNA 1g + 60 H2O + 0.25 1 gDW peptidoglycan + 0.05 1 gDW phosphatidylglycerol + 0.5 protein 1g + 0.1 RNA 1 g -> Biomass + 60 ADP + 60 H+ + 60 Phosphate in the cytosol. Biomass reaction from composite components, no gene assigned.
- 4 H+ + Undecaprenyl-diphospho-N-acetylmuramoyl--N-acetylglucosamine-L-ala-D-glu-meso-2-6-diaminopimeloyl-D-ala-D-ala -> 1.92024 1 gDW peptidoglycan in the cytosol. Biomass: 1 gDW peptidoglycan, no gene assigned.
- Phosphatidylglycerol dihexadecanoyl -> phosphatidylglycerol in the cytosol. Biomass: phosphatidylglycerol composite, no gene assigned.
- H+ + phosphatidylglycerol -> 0.72197 1 gDW phosphatidylglycerol in the cytosol. Biomass: 1 gDW phosphoglycerol, no gene assigned.
- ATP + H2O -> ADP + H+ + Phosphate in the cytosol. NGAM reaction, no gene assigned.
- H2 + NAD -> H+ + NADH in the cytosol. Hydrogen:NAD+ oxidoreductase, no gene assigned. Closed in the default model.
- Sedoheptulose 1,7-bisphosphate <-> Glycerone-phosphate + D-Erythrose4-phosphate in the cytosol. Sedoheptulose 1,7-bisphosphate D-glyceraldehyde-3-phosphate-lyase, no gene assigned.
- 2-Hydroxyethyl-ThPP + 2-Oxobutyrate -> 2-Aceto-2-hydroxybutanoate + TPP in the cytosol. (S)-2-Aceto-2-hydroxybutanoate pyruvate-lyase (carboxylating) (EC 2.2.1.6), no gene assigned. Closed in the default model.
- AIR + ATP + Bicarbonate -> 5'-Phosphoribosyl-4-carboxy-5-aminoimidazole + ADP + H+ + Phosphate in the cytosol. NCAIR synthetase and NCAIR mutase, no gene assigned.
- ala-L-Thr-L + H2O <-> L-Alanine + L-Threonine in the cytosol. aminopeptidase, no gene assigned.
- L-alanylglycine + H2O <-> L-Alanine + Glycine in the cytosol. aminopeptidase (EC 3.4.13.18), no gene assigned.
- Ala-His + H2O <-> L-Alanine + L-Histidine in the cytosol. aminopeptidase (EC 3.4.13.18), no gene assigned.
- Ala-Gln + H2O <-> L-Alanine + L-Glutamine in the cytosol. aminopeptidase (EC 3.4.13.18), no gene assigned.
- Gly-Gln + H2O <-> L-Glutamine + Glycine in the cytosol. aminopeptidase (EC 3.4.13.18), no gene assigned.
- gly-asp-L + H2O <-> L-Aspartate + Glycine in the cytosol. aminopeptidase, no gene assigned.
- Gly-Cys + H2O <-> L-Cysteine + Glycine in the cytosol. Gly-Cys aminopeptidase (EC 3.4.11.2), no gene assigned.
- Gly-Tyr + H2O <-> Glycine + L-Tyrosine in the cytosol. Gly-Try aminopeptidase (EC 3.4.11.2), no gene assigned.
- Gly-Met + H2O <-> Glycine + L-Methionine in the cytosol. aminopeptidase (EC 3.4.13.18), no gene assigned.
- Ala-Leu + H2O -> L-Alanine + L-Leucine in the cytosol. aminopeptidase (EC 3.4.13.18), no gene assigned.
- 2 H+ + Siroheme -> 2 CO2 + 12,18-didecarboxysiroheme in the cytosol. Siroheme decarboxylase, no gene assigned.
- 2 S-Adenosyl-L-methionine + 12,18-didecarboxysiroheme + 2 Reducedferredoxin -> 2 Acetate + 2 5'-Deoxyadenosine + 2 Oxidizedferredoxin + Fe-coproporphyrinIII + 2 H+ + 2 L-Methionine in the cytosol. Fe coproporphyrin synthase, no gene assigned.
- 2 Oxidizedferredoxin + 2 H2 + NAD -> 2 Reducedferredoxin + 3 H+ + NADH in the cytosol. hydrogen:NAD+, ferredoxin oxidoreductase, no gene assigned. Closed in the default model.
- 2 Oxidizedferredoxin + 2 H2 + NADP <-> 2 Reducedferredoxin + 3 H+ + NADPH in the cytosol. hydrogen:NADP+, ferredoxin oxidoreductase, no gene assigned.
- 2 Reducedferredoxin + H+ + NADH + 2 NADP -> 2 Oxidizedferredoxin + NAD + 2 NADPH in the cytosol. Electron Bifurcating ferredoxin:NADH:NADP, no gene assigned. Closed in the default model.
- NAD + 2 NADPH + 2 Oxidizedferredoxin <-> NADH + 2 NADP + H+ + 2 Reducedferredoxin in the cytosol. Sporomusa type nfn, no gene assigned.
- 2 Reducedferredoxin + 1-Hydroxy-2-methyl-2-butenyl 4-diphosphate + 2 H+ -> 2 Oxidizedferredoxin + H2O + Isopentenyldiphosphate in the cytosol. isopentenyl-diphosphateNAD(P)+ oxidoreductase, no gene assigned.
- 2 Reducedferredoxin + 1-Hydroxy-2-methyl-2-butenyl 4-diphosphate + 2 H+ -> DMAPP + 2 Oxidizedferredoxin + H2O in the cytosol. dimethyallyl diphosphateNADP+ oxidoreductase, no gene assigned.
- 2 S-Adenosyl-L-methionine + Fe-coproporphyrinIII -> 2 CO2 + 2 5'-Deoxyadenosine + 2 L-Methionine + Heme + 2 H+ in the cytosol. Heme synthase, no gene assigned.
- (R)-3-Hydroxybutanoyl-[acyl-carrier protein] + NADP <-> Acetoacetyl-ACP + H+ + NADPH in the cytosol. (3R)-3-Hydroxybutanoyl-[acyl-carrier protein]NADP+ oxidoreductase, no gene assigned.
- (R)-3-Hydroxybutanoyl-[acyl-carrier protein] -> But-2-enoyl-[acyl-carrier protein] + H2O in the cytosol. (3R)-3-Hydroxybutanoyl-[acyl-carrier-protein] hydro-lyase, no gene assigned.
- H+ + Malonyl-acyl-carrierprotein- + Myristoyl-ACP -> 3-oxohexadecanoyl-acp + ACP + CO2 in the cytosol. Tetradecanoyl-[acyl-carrier protein]malonyl-[acyl-carrier-protein], no gene assigned.
- ACP + Isobutyryl-CoA <-> CoA + isobutyryl-ACP in the cytosol. 2-methylpropionyl-CoA:[acyl-carrier-protein] transferase (EC 2.3.1.0), no gene assigned.
- H+ + isobutyryl-ACP + Malonyl-acyl-carrierprotein- -> 4-methyl-3-oxo-pentanoyl-ACP + ACP + CO2 in the cytosol. 2-methylpropionyl-ACP:malonyl-[acyl-carrier-protein] C-acyltransferase (decarboxylating) (EC 2.3.1.0), no gene assigned.
- 4-methyl-3-oxo-pentanoyl-ACP + H+ + NADPH <-> 4-methyl-3-hydroxy-pentanoyl-ACP + NADP in the cytosol. 4-methyl-3-oxo-pentanoyl-ACP:NADP+ oxidoreductase (EC 1.1.1.0), no gene assigned.
- 13-methyl-tetra-decanoyl-ACP + CoA <-> ACP + Iso C150 CoA in the cytosol. 13-methyl-tetra-decanoyl-ACP:[acyl-carrier-protein] transferase (EC 2.3.1.0), no gene assigned.
- 14-methyl-hexa-decanoyl-ACP + CoA <-> ACP + Anteiso C170 CoA in the cytosol. 14-methyl-hexa-decanoyl-ACP:[acyl-carrier-protein] transferase (EC 2.3.1.0), no gene assigned.
- CoA + Octodecanoyl-ACP <-> ACP + strcoa in the cytosol. stearyl-ACP:[acyl-carrier-protein] transferase (EC 2.3.1.3), no gene assigned.
- ACP + Isovaleryl-CoA <-> CoA + isovaleryl-ACP in the cytosol. 3-methylbutanoyl-CoA:[acyl-carrier-protein] transferase (EC 2.3.1.0), no gene assigned.
- H+ + isovaleryl-ACP + Malonyl-acyl-carrierprotein- -> 5-methyl-3-oxo-hexanoyl-ACP + ACP + CO2 in the cytosol. 3-methylbutanoyl-ACP:malonyl-[acyl-carrier-protein] C-acyltransferase (decarboxylating) (EC 2.3.1.0), no gene assigned.
- 5-methyl-3-oxo-hexanoyl-ACP + H+ + NADPH <-> 5-methyl-3-hydroxy-hexanoyl-ACP + NADP in the cytosol. 5-methyl-3-oxo-hexanoyl-ACP:NADP+ oxidoreductase (EC 1.1.1.0), no gene assigned.
- 14-methyl-pentadecanoyl-ACP + CoA <-> ACP + Iso C160 CoA in the cytosol. 14-methyl-pentadecanoyl-ACP:[acyl-carrier-protein] transferase (EC 2.3.1.0), no gene assigned.
- 12-methyl-tridecanoyl-ACP + CoA <-> ACP + Iso C140 CoA in the cytosol. 12-methyl-tridecanoyl-ACP:[acyl-carrier-protein] transferase (EC 2.3.1.0), no gene assigned.
- 12-methyl-tetra-decanoyl-ACP + CoA <-> ACP + Anteiso C150 CoA in the cytosol. 12-methyl-tetra-decanoyl-ACP:[acyl-carrier-protein] transferase (EC 2.3.1.0), no gene assigned.
- 2-Methylbutyryl-CoA + ACP <-> 2-methylbutyryl-ACP + CoA in the cytosol. 2-methylbutanoyl-CoA:[acyl-carrier-protein] transferase (EC 2.3.1.0), no gene assigned.
- 2-methylbutyryl-ACP + H+ + Malonyl-acyl-carrierprotein- -> 4-methyl-3-oxo-hexanoyl-ACP + ACP + CO2 in the cytosol. 4-methyl-3-oxo-hexanoyl-ACP:malonyl-[acyl-carrier-protein] C-acyltransferase (decarboxylating) (EC 2.3.1.0), no gene assigned.
- 4-methyl-3-oxo-hexanoyl-ACP + H+ + NADPH <-> 4-methyl-3-hydroxy-hexanoyl-ACP + NADP in the cytosol. 4-methyl-3-oxo-hexanoyl-ACP:NADP+ oxidoreductase (EC 1.1.1.0), no gene assigned.
- CoA + Myristoyl-ACP <-> ACP + Myristoyl-CoA in the cytosol. tetradecanoyl-ACP:[acyl-carrier-protein] transferase, no gene assigned.
- 15-methyl-hexa-decanoyl-ACP + CoA <-> ACP + Iso C170 CoA in the cytosol. 15-methyl-hexa-decanoyl-ACP:[acyl-carrier-protein] transferase (EC 2.3.1.0), no gene assigned.
- 1-isoheptadecanoyl-sn-glycerol 3-phosphate + Iso C170 CoA -> 1,2-diisoheptadecanoyl-sn-glycerol 3-phosphate + CoA in the cytosol. isoheptadecanoyl-1-acylglycerol-3-phosphate O-acyltransferase (EC 2.3.1.51), no gene assigned.
- 1,2-diisoheptadecanoyl-sn-glycerol 3-phosphate + CTP <-> CDP-1,2-diisoheptadecanoylglycerol + PPi in the cytosol. isoheptadecanoyl-phosphatidate cytidylyltransferase (EC 2.7.7.41), no gene assigned.
- CDP-1,2-diisoheptadecanoylglycerol + Glycerol-3-phosphate <-> CMP + Diisoheptadecanoylphosphatidylglycerophosphate in the cytosol. isoheptadecanoyl-CDPdiacylglycerol:sn-glycerol-3-phosphate 3-phosphatidyltransferase (EC 2.7.8.5), no gene assigned.
- 1,2-diisoheptadecanoyl-sn-glycerol 3-phosphate + H2O -> 1,2-Diisoheptadecanoyl-sn-glycerol + H+ + Phosphate in the cytosol. isoheptadecanoyl-phosphatidic acid phosphatase (EC 3.1.3.4), no gene assigned.
- 1,2-Diisoheptadecanoyl-sn-glycerol + UDP-glucose -> Monoglucosyl-1,2 diisoheptadecanoylglycerol + UDP in the cytosol. isoheptadecanoyl-UDP-glucosyltransferase (monoglucosyl), no gene assigned.
- Monoglucosyl-1,2 diisoheptadecanoylglycerol + UDP-glucose -> Diglucosyl-1,2 diisoheptadecanoylglycerol + UDP in the cytosol. isoheptadecanoyl-UDP-glucosyltransferase (diglucosyl), no gene assigned.
- 24 CDPglycerol + Diglucosyl-1,2 diisoheptadecanoylglycerol -> 24 CMP + Isoheptadecanoyllipoteichoic acid (n=24), linked, unsubstituted in the cytosol. isoheptadecanoyl-lipoteichoic acid synthesis (n=24), linked, unsubstituted (EC 2.7.8.12), no gene assigned.
- 24 D-Alanine + 24 ATP + Isoheptadecanoyllipoteichoic acid (n=24), linked, unsubstituted -> 24 AMP + Isoheptadecanoyllipoteichoic acid (n=24), linked, D-alanine substituted + 24 PPi in the cytosol. isoheptadecanoyl-lipoteichoic acid synthesis (n=24), unlinked, D-alanine substituted, no gene assigned.
- Isoheptadecanoyllipoteichoic acid (n=24), linked, unsubstituted + 24 UDP-N-acetylglucosamine <-> Isoheptadecanoyllipoteichoic acid (n=24), linked, N-acetyl-D-glucosamine + 24 UDP in the cytosol. isoheptadecanoyl-lipoteichoic acid synthesis (n=24), linked, N-acetylglucosamine substituted (EC 2.7.8.-), no gene assigned.
- Isoheptadecanoyllipoteichoic acid (n=24), linked, unsubstituted + 24 UDP-glucose <-> Isoheptadecanoyllipoteichoic acid (n=24), linked, glucose substituted + 24 UDP in the cytosol. isoheptadecanoyl-lipoteichoic acid synthesis (n=24), linked, glucose substituted (EC 2.4.1.52), no gene assigned.
- Iso C170 CoA + Glycerol-3-phosphate -> 1-isoheptadecanoyl-sn-glycerol 3-phosphate + CoA in the cytosol. isoheptadecanoyl-glycerol-3-phosphate O-acyltransferase (EC 2.3.1.15), no gene assigned.
- Glycerol-3-phosphate + Myristoyl-CoA -> 1-tetradecanoyl-sn-glycerol 3-phosphate + CoA in the cytosol. myristoyl-glycerol-3-phosphate O-acyltransferase (EC 2.3.1.15), no gene assigned.
- 1-tetradecanoyl-sn-glycerol 3-phosphate + Myristoyl-CoA -> CoA + 1,2-ditetradecanoyl-sn-glycerol 3-phosphate in the cytosol. myristoyl-1-acylglycerol-3-phosphate O-acyltransferase (EC 2.3.1.51), no gene assigned.
- Anteiso C150 CoA + Glycerol-3-phosphate -> 1-anteisopentadecanoyl-sn-glycerol 3-phosphate + CoA in the cytosol. anteisopentadecanoyl-glycerol-3-phosphate O-acyltransferase (EC 2.3.1.15), no gene assigned.
- 1-anteisopentadecanoyl-sn-glycerol 3-phosphate + Anteiso C150 CoA -> 1,2-dianteisopentadecanoyl-sn-glycerol 3-phosphate + CoA in the cytosol. anteisopentadecanoyl-1-acylglycerol-3-phosphate O-acyltransferase (EC 2.3.1.51), no gene assigned.
- 1,2-dianteisopentadecanoyl-sn-glycerol 3-phosphate + CTP <-> CDP-1,2-dianteisopentadecanoylglycerol + PPi in the cytosol. anteisopentadecanoyl-phosphatidate cytidylyltransferase (EC 2.7.7.41), no gene assigned.
- CDP-1,2-dianteisopentadecanoylglycerol + Glycerol-3-phosphate <-> CMP + Dianteisopentadecanoylphosphatidylglycerophosphate in the cytosol. anteisopentadecanoyl-CDPdiacylglycerol:sn-glycerol-3-phosphate 3-phosphatidyltransferase (EC 2.7.8.5), no gene assigned.
- Iso C140 CoA + Glycerol-3-phosphate -> 1-isotetradecanoyl-sn-glycerol 3-phosphate + CoA in the cytosol. isotetradecanoyl-glycerol-3-phosphate O-acyltransferase (EC 2.3.1.15), no gene assigned.
- 1-isotetradecanoyl-sn-glycerol 3-phosphate + Iso C140 CoA -> 1,2-diisotetradecanoyl-sn-glycerol 3-phosphate + CoA in the cytosol. isotetradecanoyl-1-acylglycerol-3-phosphate O-acyltransferase (EC 2.3.1.51), no gene assigned.
- 1,2-diisotetradecanoyl-sn-glycerol 3-phosphate + CTP <-> CDP-1,2-diisotetradecanoylglycerol + PPi in the cytosol. isotetradecanoyl-phosphatidate cytidylyltransferase (EC 2.7.7.41), no gene assigned.
- CDP-1,2-diisotetradecanoylglycerol + Glycerol-3-phosphate <-> CMP + Diisotetradecanoylphosphatidylglycerophosphate in the cytosol. isotetradecanoyl-CDPdiacylglycerol:sn-glycerol-3-phosphate 3-phosphatidyltransferase (EC 2.7.8.5), no gene assigned.
- 1-isohexadecanoyl-sn-glycerol 3-phosphate + Iso C160 CoA -> 1,2-diisohexadecanoyl-sn-glycerol 3-phosphate + CoA in the cytosol. isohexadecanoyl-1-acylglycerol-3-phosphate O-acyltransferase (EC 2.3.1.51), no gene assigned.
- 1,2-diisohexadecanoyl-sn-glycerol 3-phosphate + CTP <-> CDP-1,2-diisohexadecanoylglycerol + PPi in the cytosol. isohexadecanoyl-phosphatidate cytidylyltransferase (EC 2.7.7.41), no gene assigned.
- CDP-1,2-diisohexadecanoylglycerol + Glycerol-3-phosphate <-> CMP + Diisohexadecanoylphosphatidylglycerophosphate in the cytosol. isohexadecanoyl-CDPdiacylglycerol:sn-glycerol-3-phosphate 3-phosphatidyltransferase (EC 2.7.8.5), no gene assigned.
- Iso C160 CoA + Glycerol-3-phosphate -> 1-isohexadecanoyl-sn-glycerol 3-phosphate + CoA in the cytosol. isohexadecanoyl-glycerol-3-phosphate O-acyltransferase (EC 2.3.1.15), no gene assigned.
- 1-octadecanoyl-sn-glycerol 3-phosphate + strcoa -> CoA + 1,2-dioctadecanoyl-sn-glycerol 3-phosphate in the cytosol. stearoyl-1-acylglycerol-3-phosphate O-acyltransferase (EC 2.3.1.51), no gene assigned.
- 1-anteisoheptadecanoyl-sn-glycerol 3-phosphate + Anteiso C170 CoA -> 1,2-dianteisoheptadecanoyl-sn-glycerol 3-phosphate + CoA in the cytosol. anteisoheptadecanoyl-1-acylglycerol-3-phosphate O-acyltransferase (EC 2.3.1.51), no gene assigned.
- 1,2-dianteisoheptadecanoyl-sn-glycerol 3-phosphate + CTP <-> CDP-1,2-dianteisoheptadecanoylglycerol + PPi in the cytosol. anteisoheptadecanoyl-phosphatidate cytidylyltransferase (EC 2.7.7.41), no gene assigned.
- CDP-1,2-dianteisoheptadecanoylglycerol + Glycerol-3-phosphate <-> CMP + Dianteisoheptadecanoylphosphatidylglycerophosphate in the cytosol. anteisoheptadecanoyl-CDPdiacylglycerol:sn-glycerol-3-phosphate 3-phosphatidyltransferase (EC 2.7.8.5), no gene assigned.
- 1,2-dianteisoheptadecanoyl-sn-glycerol 3-phosphate + H2O -> 1,2-Dianteisoheptadecanoyl-sn-glycerol + H+ + Phosphate in the cytosol. anteisoheptadecanoyl-phosphatidic acid phosphatase (EC 3.1.3.4), no gene assigned.
- 1,2-Dianteisoheptadecanoyl-sn-glycerol + UDP-glucose -> Monoglucosyl-1,2 dianteisoheptadecanoylglycerol + UDP in the cytosol. anteisoheptadecanoyl-UDP-glucosyltransferase (monoglucosyl), no gene assigned.
- Monoglucosyl-1,2 dianteisoheptadecanoylglycerol + UDP-glucose -> Diglucosyl-1,2 dianteisoheptadecanoylglycerol + UDP in the cytosol. anteisoheptadecanoyl-UDP-glucosyltransferase (diglucosyl), no gene assigned.
- 24 CDPglycerol + Diglucosyl-1,2 dianteisoheptadecanoylglycerol -> Anteisoheptadecanoyllipoteichoic acid (n=24), linked, unsubstituted + 24 CMP in the cytosol. anteisoheptadecanoyl-lipoteichoic acid synthesis (n=24), linked, unsubstituted (EC 2.7.8.12), no gene assigned.
- 24 D-Alanine + Anteisoheptadecanoyllipoteichoic acid (n=24), linked, unsubstituted + 24 ATP -> 24 AMP + Anteisoheptadecanoyllipoteichoic acid (n=24), linked, D-alanine substituted + 24 PPi in the cytosol. anteisoheptadecanoyl-lipoteichoic acid synthesis (n=24), unlinked, D-alanine substituted, no gene assigned.
- Anteisoheptadecanoyllipoteichoic acid (n=24), linked, unsubstituted + 24 UDP-N-acetylglucosamine <-> Anteisoheptadecanoyllipoteichoic acid (n=24), linked, N-acetyl-D-glucosamine + 24 UDP in the cytosol. anteisoheptadecanoyl-lipoteichoic acid synthesis (n=24), linked, N-acetylglucosamine substituted (EC 2.7.8.-), no gene assigned.
- Anteisoheptadecanoyllipoteichoic acid (n=24), linked, unsubstituted + 24 UDP-glucose <-> Anteisoheptadecanoyllipoteichoic acid (n=24), linked, glucose substituted + 24 UDP in the cytosol. anteisoheptadecanoyl-lipoteichoic acid synthesis (n=24), linked, glucose substituted (EC 2.4.1.52), no gene assigned.
- Anteiso C170 CoA + Glycerol-3-phosphate -> 1-anteisoheptadecanoyl-sn-glycerol 3-phosphate + CoA in the cytosol. anteisoheptadecanoyl-glycerol-3-phosphate O-acyltransferase (EC 2.3.1.15), no gene assigned.
- 1-isopentadecanoyl-sn-glycerol 3-phosphate + Iso C150 CoA -> 1,2-diisopentadecanoyl-sn-glycerol 3-phosphate + CoA in the cytosol. isopentadecanoyl-1-acylglycerol-3-phosphate O-acyltransferase (EC 2.3.1.51), no gene assigned.
- 1,2-diisopentadecanoyl-sn-glycerol 3-phosphate + CTP <-> CDP-1,2-diisopentadecanoylglycerol + PPi in the cytosol. isopentadecanoyl-phosphatidate cytidylyltransferase (EC 2.7.7.41), no gene assigned.
- CDP-1,2-diisopentadecanoylglycerol + Glycerol-3-phosphate <-> CMP + Diisopentadecanoylphosphatidylglycerophosphate in the cytosol. isopentadecanoyl-CDPdiacylglycerol:sn-glycerol-3-phosphate 3-phosphatidyltransferase (EC 2.7.8.5), no gene assigned.
- Iso C150 CoA + Glycerol-3-phosphate -> 1-isopentadecanoyl-sn-glycerol 3-phosphate + CoA in the cytosol. isopentadecanoyl-glycerol-3-phosphate O-acyltransferase (EC 2.3.1.15), no gene assigned.
- 1-hexadecanoyl-sn-glycerol 3-phosphate + Palmitoyl-CoA -> CoA + 1,2-dihexadecanoyl-sn-glycerol 3-phosphate in the cytosol. palmitoyl-1-acylglycerol-3-phosphate O-acyltransferase (EC 2.3.1.51), no gene assigned.
- H+ + Malonyl-acyl-carrierprotein- + hexadecanoyl-acp -> 3-Oxooctodecanoyl-ACP + ACP + CO2 in the cytosol. 3-Oxooctodecanoyl-ACP:malonyl-[acyl-carrier-protein] C-acyltransferase (decarboxylating) (EC 2.3.1.0), no gene assigned.
- 3-Oxooctodecanoyl-ACP + H+ + NADPH <-> 3-Hydroxyoctodecanoyl-ACP + NADP in the cytosol. 3-Hydroxyoctodecanoyl-ACP:NADP+ oxidoreductase (EC 1.1.1.0), no gene assigned.
- 9-methyl-decanoyl-ACP + H+ + Malonyl-acyl-carrierprotein- -> 11-methyl-3-oxo-dodecanoyl-ACP + ACP + CO2 in the cytosol. 9-methyl-decanoyl-ACP:malonyl-[acyl-carrier-protein] C-acyltransferase (decarboxylating) (EC 2.3.1.0), no gene assigned.
- 11-methyl-3-oxo-dodecanoyl-ACP + H+ + NADPH <-> 11-methyl-3-hydroxy-dodecanoyl-ACP + NADP in the cytosol. 11-methyl-3-oxo-dodecanoyl-ACP:NADP+ oxidoreductase (EC 1.1.1.0), no gene assigned.
- 4-methyl-hexanoyl-ACP + H+ + Malonyl-acyl-carrierprotein- -> 6-methyl-3-oxo-octanoyl-ACP + ACP + CO2 in the cytosol. 4-methyl-hexanoyl-ACP:malonyl-[acyl-carrier-protein] C-acyltransferase (decarboxylating) (EC 2.3.1.0), no gene assigned.
- 6-methyl-3-oxo-octanoyl-ACP + H+ + NADPH <-> 6-methyl-3-hydroxy-octanoyl-ACP + NADP in the cytosol. 6-methyl-3-oxo-octanoyl-ACP:NADP+ oxidoreductase (EC 1.1.1.0), no gene assigned.
- 6-methyl-octanoyl-ACP + H+ + Malonyl-acyl-carrierprotein- -> 8-methyl-3-oxo-decanoyl-ACP + ACP + CO2 in the cytosol. 6-methyl-octanoyl-ACP:malonyl-[acyl-carrier-protein] C-acyltransferase (decarboxylating) (EC 2.3.1.0), no gene assigned.
- 6-methyl-heptanoyl-ACP + H+ + Malonyl-acyl-carrierprotein- -> 8-methyl-3-oxo-nonanoyl-ACP + ACP + CO2 in the cytosol. 6-methyl-heptanoyl-ACP:malonyl-[acyl-carrier-protein] C-acyltransferase (decarboxylating) (EC 2.3.1.0), no gene assigned.
- 8-methyl-3-oxo-nonanoyl-ACP + H+ + NADPH <-> 8-methyl-3-hydroxy-nonanoyl-ACP + NADP in the cytosol. 8-methyl-3-oxo-nonanoyl-ACP:NADP+ oxidoreductase (EC 1.1.1.0), no gene assigned.
- 8-methyl-nonanoyl-ACP + H+ + Malonyl-acyl-carrierprotein- -> 10-methyl-3-oxo-undecanoyl-ACP + ACP + CO2 in the cytosol. 8-methyl-nonanoyl-ACP:malonyl-[acyl-carrier-protein] C-acyltransferase (decarboxylating) (EC 2.3.1.0), no gene assigned.
- 10-methyl-3-oxo-undecanoyl-ACP + H+ + NADPH <-> 10-methyl-3-hydroxy-undecanoyl-ACP + NADP in the cytosol. 10-methyl-3-oxo-undecanoyl-ACP:NADP+ oxidoreductase (EC 1.1.1.0), no gene assigned.
- 7-methyl-octanoyl-ACP + H+ + Malonyl-acyl-carrierprotein- -> 9-methyl-3-oxo-decanoyl-ACP + ACP + CO2 in the cytosol. 7-methyl-octanoyl-ACP:malonyl-[acyl-carrier-protein] C-acyltransferase (decarboxylating) (EC 2.3.1.0), no gene assigned.
- 9-methyl-3-oxo-decanoyl-ACP + H+ + NADPH <-> 9-methyl-3-hydroxy-decanoyl-ACP + NADP in the cytosol. 9-methyl-3-oxo-decanoyl-ACP:NADP+ oxidoreductase (EC 1.1.1.0), no gene assigned.
- 4-methyl-pentanoyl-ACP + H+ + Malonyl-acyl-carrierprotein- -> 6-methyl-3-oxo-heptanoyl-ACP + ACP + CO2 in the cytosol. 4-methyl-pentanoyl-ACP:malonyl-[acyl-carrier-protein] C-acyltransferase (decarboxylating) (EC 2.3.1.0), no gene assigned.
- 6-methyl-3-oxo-heptanoyl-ACP + H+ + NADPH <-> 6-methyl-3-hydroxy-heptanoyl-ACP + NADP in the cytosol. 6-methyl-3-oxo-heptanoyl-ACP:NADP+ oxidoreductase (EC 1.1.1.0), no gene assigned.
- 5-methyl-hexanoyl-ACP + H+ + Malonyl-acyl-carrierprotein- -> 7-methyl-3-oxo-octanoyl-ACP + ACP + CO2 in the cytosol. 5-methyl-hexanoyl-ACP:malonyl-[acyl-carrier-protein] C-acyltransferase (decarboxylating) (EC 2.3.1.0), no gene assigned.
- 7-methyl-3-oxo-octanoyl-ACP + H+ + NADPH <-> 7-methyl-3-hydroxy-octanoyl-ACP + NADP in the cytosol. 7-methyl-3-oxo-octanoyl-ACP:NADP+ oxidoreductase (EC 1.1.1.0), no gene assigned.
- 12-methyl-tridecanoyl-ACP + H+ + Malonyl-acyl-carrierprotein- -> 14-methyl-3-oxo-pentadecanoyl-ACP + ACP + CO2 in the cytosol. 12-methyl-tridecanoyl-ACP:malonyl-[acyl-carrier-protein] C-acyltransferase (decarboxylating) (EC 2.3.1.0), no gene assigned.
- 14-methyl-3-oxo-pentadecanoyl-ACP + H+ + NADPH <-> 14-methyl-3-hydroxy-pentadecanoyl-ACP + NADP in the cytosol. 14-methyl-3-oxo-pentadecanoyl-ACP:NADP+ oxidoreductase (EC 1.1.1.0), no gene assigned.
- 8-methyl-decanoyl-ACP + H+ + Malonyl-acyl-carrierprotein- -> 10-methyl-3-oxo-dodecanoyl-ACP + ACP + CO2 in the cytosol. 8-methyl-decanoyl-ACP:malonyl-[acyl-carrier-protein] C-acyltransferase (decarboxylating) (EC 2.3.1.0), no gene assigned.
- 10-methyl-3-oxo-dodecanoyl-ACP + H+ + NADPH <-> 10-methyl-3-hydroxy-dodecanoyl-ACP + NADP in the cytosol. 10-methyl-3-oxo-dodecanoyl-ACP:NADP+ oxidoreductase (EC 1.1.1.0), no gene assigned.
- 11-methyl-dodecanoyl-ACP + H+ + Malonyl-acyl-carrierprotein- -> 13-methyl-3-oxo-tetra-decanoyl-ACP + ACP + CO2 in the cytosol. 11-methyl-dodecanoyl-ACP:malonyl-[acyl-carrier-protein] C-acyltransferase (decarboxylating) (EC 2.3.1.0), no gene assigned.
- 13-methyl-3-oxo-tetra-decanoyl-ACP + H+ + NADPH <-> 13-methyl-3-hydroxy-tetra-decanoyl-ACP + NADP in the cytosol. 13-methyl-3-oxo-tetra-decanoyl-ACP:NADP+ oxidoreductase (EC 1.1.1.0), no gene assigned.
- 10-methyl-undecanoyl-ACP + H+ + Malonyl-acyl-carrierprotein- -> 12-methyl-3-oxo-tridecanoyl-ACP + ACP + CO2 in the cytosol. 10-methyl-undecanoyl-ACP:malonyl-[acyl-carrier-protein] C-acyltransferase (decarboxylating) (EC 2.3.1.0), no gene assigned.
- 12-methyl-3-oxo-tridecanoyl-ACP + H+ + NADPH <-> 12-methyl-3-hydroxy-tridecanoyl-ACP + NADP in the cytosol. 12-methyl-3-oxo-tridecanoyl-ACP:NADP+ oxidoreductase (EC 1.1.1.0), no gene assigned.
- 13-methyl-tetra-decanoyl-ACP + H+ + Malonyl-acyl-carrierprotein- -> 15-methyl-3-oxo-hexa-decanoyl-ACP + ACP + CO2 in the cytosol. 13-methyl-tetra-decanoyl-ACP:malonyl-[acyl-carrier-protein] C-acyltransferase (decarboxylating) (EC 2.3.1.0), no gene assigned.
- 15-methyl-3-oxo-hexa-decanoyl-ACP + H+ + NADPH <-> 15-methyl-3-hydroxy-hexa-decanoyl-ACP + NADP in the cytosol. 15-methyl-3-oxo-hexa-decanoyl-ACP:NADP+ oxidoreductase (EC 1.1.1.0), no gene assigned.
- 10-methyl-dodecanoyl-ACP + H+ + Malonyl-acyl-carrierprotein- -> 12-methyl-3-oxo-tetra-decanoyl-ACP + ACP + CO2 in the cytosol. 10-methyl-dodecanoyl-ACP:malonyl-[acyl-carrier-protein] C-acyltransferase (decarboxylating) (EC 2.3.1.0), no gene assigned.
- 12-methyl-3-oxo-tetra-decanoyl-ACP + H+ + NADPH <-> 12-methyl-3-hydroxy-tetra-decanoyl-ACP + NADP in the cytosol. 12-methyl-3-oxo-tetra-decanoyl-ACP:NADP+ oxidoreductase (EC 1.1.1.0), no gene assigned.
- 12-methyl-tetra-decanoyl-ACP + H+ + Malonyl-acyl-carrierprotein- -> 14-methyl-3-oxo-hexa-decanoyl-ACP + ACP + CO2 in the cytosol. 12-methyl-tetra-decanoyl-ACP:malonyl-[acyl-carrier-protein] C-acyltransferase (decarboxylating) (EC 2.3.1.0), no gene assigned.
- 14-methyl-3-oxo-hexa-decanoyl-ACP + H+ + NADPH <-> 14-methyl-3-hydroxy-hexa-decanoyl-ACP + NADP in the cytosol. 14-methyl-3-oxo-hexa-decanoyl-ACP:NADP+ oxidoreductase (EC 1.1.1.0), no gene assigned.
- 1,2-Diacyl-sn-glycerol dioctadecanoyl + UDP-glucose -> Monoglucosyl-1,2 distearoylglycerol + UDP in the cytosol. stearoyl-UDP-glucosyltransferase (monoglucosyl), no gene assigned.
- Monoglucosyl-1,2 distearoylglycerol + UDP-glucose -> Diglucosyl-1,2 distearoylglycerol + UDP in the cytosol. stearoyl-UDP-glucosyltransferase (diglucosyl), no gene assigned.
- 24 CDPglycerol + Diglucosyl-1,2 distearoylglycerol -> 24 CMP + Stearoyllipoteichoic acid (n=24), linked, unsubstituted in the cytosol. stearoyl-lipoteichoic acid synthesis (n=24), linked, unsubstituted (EC 2.7.8.12), no gene assigned.
- 24 D-Alanine + 24 ATP + Stearoyllipoteichoic acid (n=24), linked, unsubstituted -> 24 AMP + 24 PPi + Stearoyllipoteichoic acid (n=24), linked, D-alanine substituted in the cytosol. stearoyl-lipoteichoic acid synthesis (n=24), unlinked, D-alanine substituted, no gene assigned.
- Stearoyllipoteichoic acid (n=24), linked, unsubstituted + 24 UDP-N-acetylglucosamine <-> Stearoyllipoteichoic acid (n=24), linked, N-acetyl-D-glucosamine + 24 UDP in the cytosol. stearoyl-lipoteichoic acid synthesis (n=24), linked, N-acetylglucosamine substituted (EC 2.7.8.-), no gene assigned.
- Stearoyllipoteichoic acid (n=24), linked, unsubstituted + 24 UDP-glucose <-> Stearoyllipoteichoic acid (n=24), linked, glucose substituted + 24 UDP in the cytosol. stearoyl-lipoteichoic acid synthesis (n=24), linked, glucose substituted (EC 2.4.1.52), no gene assigned.
- 2 Diisopentadecanoylphosphatidylglycerol <-> Glycerol + Isopentadecanoylcardiolipin (B. subtilis) in the cytosol. isopentadecanoyl-cardiolipin synthase, no gene assigned.
- 2 Phosphatidylglycerol dihexadecanoyl <-> Glycerol + Palmitoylcardiolipin (B. subtilis) in the cytosol. palmitoyl-cardiolipin synthase, no gene assigned.
- 2 Diisoheptadecanoylphosphatidylglycerol <-> Glycerol + Isoheptadecanoylcardiolipin (B. subtilis) in the cytosol. isoheptadecanoyl-cardiolipin synthase, no gene assigned.
- 2 Dianteisoheptadecanoylphosphatidylglycerol <-> Anteisoheptadecanoylcardiolipin (B. subtilis) + Glycerol in the cytosol. anteisoheptadecanoyl-cardiolipin synthase, no gene assigned.
- 2 Dianteisopentadecanoylphosphatidylglycerol <-> Anteisopentadecanoylcardiolipin (B. subtilis) + Glycerol in the cytosol. anteisopentadecanoyl-cardiolipin synthase, no gene assigned.
- 2 Phosphatidylglycerol ditetradecanoyl <-> Glycerol + Myristoylcardiolipin (B. subtilis) in the cytosol. myristoyl-cardiolipin synthase, no gene assigned.
- 2 Diisohexadecanoylphosphatidylglycerol <-> Glycerol + Isohexadecanoylcardiolipin (B. subtilis) in the cytosol. isohexadecanoyl-cardiolipin synthase, no gene assigned.
- 2 Diisotetradecanoylphosphatidylglycerol <-> Glycerol + Isotetradecanoylcardiolipin (B. subtilis) in the cytosol. isotetradecanoyl-cardiolipin synthase, no gene assigned.
- 2 Phosphatidylglycerol dioctadecanoyl <-> Glycerol + Stearoylcardiolipin (B. subtilis) in the cytosol. stearoyl-cardiolipin synthase, no gene assigned.
- Peptidoglycan polymer (n-1 subunits) + Prenol-45n teichoic acid-glucose substituted -> glycerol teichoic acid (n=45), linked, glucose substituted + Undecaprenylphosphate in the cytosol. Teichoic acid (glucose substituted) export (EC 3.6.3.40), no gene assigned.
- Peptidoglycan polymer (n-1 subunits) + Undecaprenyl-diphospho-N-acetylmuramoyl--N-acetylglucosamine-L-ala-D-glu-meso-2-6-diaminopimeloyl-D-ala-D-ala -> Bactoprenyl diphosphate + Peptidoglycan polymer (n subunits) in the cytosol. Peptidoglycan subunit synthesis, no gene assigned.
- H2O + Peptide-L-methionine + Oxidized thioredoxin <-> Peptide-L-methionine (R)-S-oxide + Reduced thioredoxin in the cytosol. peptide-methionine:thioredoxin-disulfide S-oxidoreductase (EC 1.8.4.12), no gene assigned.
- 45 CDPglycerol + N-Acetyl-beta-D-mannosaminyl-1,4-N-acetyl-D- glucosaminyldiphosphoundecaprenol -> 45 CMP + Prenol-45n teichoic acid in the cytosol. CDP-glycerol:poly(glycerophosphate) glycerophosphotransferase (EC 2.7.8.12), no gene assigned.
- Peptidoglycan polymer (n-1 subunits) + Prenol-45n teichoic acid -> glycerol teichoic acid (n=45), linked, unsubstituted + Undecaprenylphosphate in the cytosol. Teichoic acid (unsubstituted) export (EC 3.6.3.40), no gene assigned.
- 45 D-Alanine + 45 ATP + Prenol-45n teichoic acid -> 45 AMP + 45 PPi + Prenol-45n teichoic acid-alanine substituted in the cytosol. D-alanine-poly(phosphoribitol) ligase (EC 6.1.1.13), no gene assigned.
- Peptidoglycan polymer (n-1 subunits) + Prenol-45n teichoic acid-alanine substituted -> glycerol teichoic acid (n=45), linked, D-ala substituted + Undecaprenylphosphate in the cytosol. Teichoic acid (D-alanine substituted) export (EC 3.6.3.40), no gene assigned.
- Myristoyllipoteichoic acid (n=24), linked, unsubstituted + 24 UDP-N-acetylglucosamine <-> Myristoyllipoteichoic acid (n=24), linked, N-acetyl-D-glucosamine + 24 UDP in the cytosol. myristoyl-lipoteichoic acid synthesis (n=24), linked, N-acetylglucosamine substituted (EC 2.7.8.-), no gene assigned.
- Isohexadecanoyllipoteichoic acid (n=24), linked, unsubstituted + 24 UDP-N-acetylglucosamine <-> Isohexadecanoyllipoteichoic acid (n=24), linked, N-acetyl-D-glucosamine + 24 UDP in the cytosol. isohexadecanoyl-lipoteichoic acid synthesis (n=24), linked, N-acetylglucosamine substituted (EC 2.7.8.-), no gene assigned.
- Palmitoyllipoteichoic acid (n=24), linked, unsubstituted + 24 UDP-N-acetylglucosamine <-> Palmitoyllipoteichoic acid (n=24), linked, N-acetyl-D-glucosamine + 24 UDP in the cytosol. palmitoyl-lipoteichoic acid synthesis (n=24), linked, N-acetylglucosamine substituted (EC 2.7.8.-), no gene assigned.
- Isotetradecanoyllipoteichoic acid (n=24), linked, unsubstituted + 24 UDP-N-acetylglucosamine <-> Isotetradecanoyllipoteichoic acid (n=24), linked, N-acetyl-D-glucosamine + 24 UDP in the cytosol. isotetradecanoyl-lipoteichoic acid synthesis (n=24), linked, N-acetylglucosamine substituted (EC 2.7.8.-), no gene assigned.
- Anteisopentadecanoyllipoteichoic acid (n=24), linked, unsubstituted + 24 UDP-N-acetylglucosamine <-> Anteisopentadecanoyllipoteichoic acid (n=24), linked, N-acetyl-D-glucosamine + 24 UDP in the cytosol. anteisopentadecanoyl-lipoteichoic acid synthesis (n=24), linked, N-acetylglucosamine substituted (EC 2.7.8.-), no gene assigned.
- Isopentadecanoyllipoteichoic acid (n=24), linked, unsubstituted + 24 UDP-N-acetylglucosamine <-> Isopentadecanoyllipoteichoic acid (n=24), linked, N-acetyl-D-glucosamine + 24 UDP in the cytosol. isopentadecanoyl-lipoteichoic acid synthesis (n=24), linked, N-acetylglucosamine substituted (EC 2.7.8.-), no gene assigned.
- Isopentadecanoyllipoteichoic acid (n=24), linked, unsubstituted + 24 UDP-glucose <-> Isopentadecanoyllipoteichoic acid (n=24), linked, glucose substituted + 24 UDP in the cytosol. isopentadecanoyl-lipoteichoic acid synthesis (n=24), linked, glucose substituted (EC 2.4.1.52), no gene assigned.
- Anteisopentadecanoyllipoteichoic acid (n=24), linked, unsubstituted + 24 UDP-glucose <-> Anteisopentadecanoyllipoteichoic acid (n=24), linked, glucose substituted + 24 UDP in the cytosol. anteisopentadecanoyl-lipoteichoic acid synthesis (n=24), linked, glucose substituted (EC 2.4.1.52), no gene assigned.
- Palmitoyllipoteichoic acid (n=24), linked, unsubstituted + 24 UDP-glucose <-> Palmitoyllipoteichoic acid (n=24), linked, glucose substituted + 24 UDP in the cytosol. palmitoyl-lipoteichoic acid synthesis (n=24), linked, glucose substituted (EC 2.4.1.52), no gene assigned.
- Isohexadecanoyllipoteichoic acid (n=24), linked, unsubstituted + 24 UDP-glucose <-> Isohexadecanoyllipoteichoic acid (n=24), linked, glucose substituted + 24 UDP in the cytosol. isohexadecanoyl-lipoteichoic acid synthesis (n=24), linked, glucose substituted (EC 2.4.1.52), no gene assigned.
- Isotetradecanoyllipoteichoic acid (n=24), linked, unsubstituted + 24 UDP-glucose <-> Isotetradecanoyllipoteichoic acid (n=24), linked, glucose substituted + 24 UDP in the cytosol. isotetradecanoyl-lipoteichoic acid synthesis (n=24), linked, glucose substituted (EC 2.4.1.52), no gene assigned.
- Myristoyllipoteichoic acid (n=24), linked, unsubstituted + 24 UDP-glucose <-> Myristoyllipoteichoic acid (n=24), linked, glucose substituted + 24 UDP in the cytosol. myristoyl-lipoteichoic acid synthesis (n=24), linked, glucose substituted (EC 2.4.1.52), no gene assigned.
- CoA + Glycolaldehyde -> Acetyl-CoA + H2O in the cytosol. Glyceraldehyde degradation, no gene assigned.
- Acetyl-CoA + Carboxybiotin-carboxyl-carrier protein -> Holo-[carboxylase] + Malonyl-CoA in the cytosol. Acetyl-CoA:carbon-dioxide ligase (ADP-forming) (EC 6.4.1.2), no gene assigned.
- ATP + Holo-[carboxylase] + Bicarbonate <-> ADP + Carboxybiotin-carboxyl-carrier protein + H+ + Phosphate in the cytosol. biotin-carboxyl-carrier-protein:carbon-dioxide ligase (ADP-forming) (EC 6.3.4.14), no gene assigned.
- NADP + Protein dithiol <-> H+ + NADPH + Protein disulfide in the cytosol. NADPH:protein-disulfide oxidoreductase (EC 1.8.1.8), no gene assigned.
- 10-Formyltetrahydrofolate + ATP + L-Glutamate -> 10-Formyl-THF-L-glutamate + ADP + Phosphate in the cytosol. 10-Formyltetrahydrofolate:L-glutamate ligase (ADP-forming) (EC 6.3.2.12, 6.3.2.17), no gene assigned.
- Dichloromethane + Tetrahydrofolate -> 2 Cl- + 2 H+ + 5-10-Methylenetetrahydrofolate in the cytosol. DCM assimilation, no gene assigned.